Porphyrin metabolism - Halomonas sp. BDJS001
KEGG pathway habd00860
Organism: Halomonas sp. BDJS001 (Prokaryotes > Bacteria > other Gammaproteobacteria > Halomonas)
Genes are placed on KEGG's reference pathway by orthology. The organism may not use every step.
Class: Metabolism > Metabolism of cofactors and vitamins

Heme biosynthesis, plants and bacteria, glutamate => heme (module M00121, complete in this genome):
1. L-Glutamate => L-Glutamyl-tRNA(Glu). tRNA(Glu) + L-Glutamate + ATP <=> L-Glutamyl-tRNA(Glu) + Diphosphate + AMP (R05578, EC 6.1.1.17). Catalysed by glutamyl-tRNA synthetase: gltX (OM794_06010).
2. L-Glutamyl-tRNA(Glu) => (S)-4-Amino-5-oxopentanoate. L-Glutamyl-tRNA(Glu) + NADPH + H+ <=> (S)-4-Amino-5-oxopentanoate + tRNA(Glu) + NADP+ (R04109, EC 1.2.1.70). Catalysed by glutamyl-tRNA reductase: hemA (OM794_15085).
3. (S)-4-Amino-5-oxopentanoate => 5-Aminolevulinate. 5-Aminolevulinate <=> (S)-4-Amino-5-oxopentanoate (R02272, EC 5.4.3.8). Catalysed by glutamate-1-semialdehyde 2,1-aminomutase: hemL (OM794_23140).
4. 5-Aminolevulinate => Porphobilinogen. 2 5-Aminolevulinate <=> Porphobilinogen + 2 H2O (R00036, EC 4.2.1.24). Catalysed by porphobilinogen synthase: hemB (OM794_17445).
5. Porphobilinogen => Hydroxymethylbilane. 4 Porphobilinogen + H2O <=> Hydroxymethylbilane + 4 Ammonia (R00084, EC 2.5.1.61). Catalysed by hydroxymethylbilane synthase: hemC (OM794_21935).
6. Hydroxymethylbilane => Uroporphyrinogen III. Hydroxymethylbilane <=> Uroporphyrinogen III + H2O (R03165, EC 4.2.1.75). Catalysed by uroporphyrinogen-III synthase: OM794_21940.
7. Uroporphyrinogen III => Coproporphyrinogen III. Uroporphyrinogen III <=> Coproporphyrinogen III + 4 CO2 (R03197, EC 4.1.1.37). Catalysed by uroporphyrinogen decarboxylase: hemE (OM794_21485).
8. Coproporphyrinogen III => Protoporphyrinogen IX. Coproporphyrinogen III + Oxygen <=> Protoporphyrinogen IX + 2 CO2 + 2 H2O (R03220, EC 1.3.3.3). Catalysed by coproporphyrinogen III oxidase: hemF (OM794_03240). Alternatively: Coproporphyrinogen III + 2 S-Adenosyl-L-methionine <=> Protoporphyrinogen IX + 2 CO2 + 2 L-Methionine + 2 5'-Deoxyadenosine (R06895, EC 1.3.98.3). Catalysed by oxygen-independent coproporphyrinogen III oxidase: hemN (OM794_10520), hemN (OM794_17150).
9. Protoporphyrinogen IX => Protoporphyrin. Protoporphyrinogen IX + 3 Acceptor <=> Protoporphyrin + 3 Reduced acceptor (R12605, EC 1.3.99.-). Catalysed by protoporphyrinogen IX oxidase: OM794_13325, hemJ (OM794_23130).
10. Protoporphyrin => Heme. Protoporphyrin + Fe2+ <=> Heme + 2 H+ (R00310, EC 4.98.1.1). Catalysed by protoporphyrin/coproporphyrin ferrochelatase: hemH (OM794_14390).

Cobalamin biosynthesis, cobyrinate a,c-diamide => cobalamin (module M00122, complete in this genome):
1. Cob(II)yrinate a,c diamide => Adenosyl cobyrinate a,c diamide. 2 ATP + 2 Cob(II)yrinate a,c diamide + [Reduced NADPH---hemoprotein reductase] <=> 2 Triphosphate + 2 Adenosyl cobyrinate a,c diamide + [Oxidized NADPH---hemoprotein reductase] (R12184, EC 2.5.1.17). Catalysed by cob(I)alamin adenosyltransferase: cobO (OM794_08105), cobO (OM794_12970).
2. Adenosyl cobyrinate a,c diamide => Adenosyl cobyrinate hexaamide. Adenosyl cobyrinate a,c diamide + 4 L-Glutamine + 4 ATP + 4 H2O <=> Adenosyl cobyrinate hexaamide + 4 L-Glutamate + 4 Orthophosphate + 4 ADP (R05225, EC 6.3.5.10). Catalysed by adenosylcobyric acid synthase: OM794_12680.
3. Adenosyl cobyrinate hexaamide => Adenosyl cobinamide. ATP + Adenosyl cobyrinate hexaamide + (R)-1-Aminopropan-2-ol <=> ADP + Orthophosphate + Adenosyl cobinamide (R07302, EC 6.3.1.10). Catalysed by adenosylcobinamide-phosphate synthase: cbiB (OM794_13055).
4. Adenosyl cobinamide => Adenosyl cobinamide phosphate. Adenosyl cobinamide + ATP <=> Adenosyl cobinamide phosphate + ADP (R05221, EC 2.7.1.156). Catalysed by adenosylcobinamide kinase / adenosylcobinamide-phosphate guanylyltransferase: OM794_13030, OM794_13045. Alternatively: Adenosyl cobinamide + GTP <=> Adenosyl cobinamide phosphate + GDP (R06558, EC 2.7.1.156). Catalysed by adenosylcobinamide kinase / adenosylcobinamide-phosphate guanylyltransferase: OM794_13030, OM794_13045.
- Alternative to steps 3-4: Adenosyl cobyrinate hexaamide => Adenosyl cobinamide phosphate. Adenosyl cobyrinate hexaamide + D-1-Aminopropan-2-ol O-phosphate + ATP <=> Adenosyl cobinamide phosphate + ADP + Orthophosphate (R06529, EC 6.3.1.10). Catalysed by adenosylcobinamide-phosphate synthase: cbiB.
5. Adenosyl cobinamide phosphate => Adenosine-GDP-cobinamide. Adenosyl cobinamide phosphate + GTP <=> Adenosine-GDP-cobinamide + Diphosphate (R05222, EC 2.7.7.62). Catalysed by adenosylcobinamide kinase / adenosylcobinamide-phosphate guanylyltransferase: OM794_13030, OM794_13045.
6. New starting compound: Dimethylbenzimidazole => N1-(5-Phospho-alpha-D-ribosyl)-5,6-dimethylbenzimidazole. Nicotinate D-ribonucleotide + Dimethylbenzimidazole <=> Nicotinate + N1-(5-Phospho-alpha-D-ribosyl)-5,6-dimethylbenzimidazole + H+ (R04148, EC 2.4.2.21). Catalysed by nicotinate-nucleotide--dimethylbenzimidazole phosphoribosyltransferase: cobT (OM794_13060).
7. N1-(5-Phospho-alpha-D-ribosyl)-5,6-dimethylbenzimidazole => alpha-Ribazole. N1-(5-Phospho-alpha-D-ribosyl)-5,6-dimethylbenzimidazole + H2O <=> alpha-Ribazole + Orthophosphate (R04594, EC 3.1.3.73). Catalysed by alpha-ribazole phosphatase: OM794_01680, OM794_13035.
8. Adenosine-GDP-cobinamide + alpha-Ribazole => Cobamide coenzyme. Cobamide coenzyme + GMP <=> Adenosine-GDP-cobinamide + alpha-Ribazole (R05223, EC 2.7.8.26). Catalysed by adenosylcobinamide-GDP ribazoletransferase: cobS (OM794_13040).

Cobalamin biosynthesis, aerobic, uroporphyrinogen III => precorrin 2 => cobyrinate a,c-diamide (module M00925, partly present):
1. Uroporphyrinogen III => Precorrin 2. 2 S-Adenosyl-L-methionine + Uroporphyrinogen III <=> 2 S-Adenosyl-L-homocysteine + Precorrin 2 (R03194, EC 2.1.1.107). Catalysed by uroporphyrin-III C-methyltransferase: cobA (OM794_04925), cobA (OM794_12120); uroporphyrin-III C-methyltransferase: OM794_21945.
2. Precorrin 2 => Precorrin 3A. S-Adenosyl-L-methionine + Precorrin 2 <=> S-Adenosyl-L-homocysteine + Precorrin 3A + H+ (R03948, EC 2.1.1.130). Catalysed by precorrin-2/cobalt-factor-2 C20-methyltransferase: cobI (OM794_12940).
3. Precorrin 3A => Precorrin 3B. Precorrin 3A + Oxygen + NADH + H+ <=> Precorrin 3B + NAD+ + H2O (R05217, EC 1.14.13.83). Catalysed by precorrin-3B synthase: OM794_12950.
4. Precorrin 3B => Precorrin 4. S-Adenosyl-L-methionine + Precorrin 3B <=> S-Adenosyl-L-homocysteine + Precorrin 4 (R05180, EC 2.1.1.131). Catalysed by precorrin-3B C17-methyltransferase / cobalt-factor III methyltransferase: cobJ (OM794_12935).
5. Precorrin 4 => Precorrin 5. S-Adenosyl-L-methionine + Precorrin 4 <=> S-Adenosyl-L-homocysteine + Precorrin 5 (R05181, EC 2.1.1.133). Catalysed by precorrin-4/cobalt-precorrin-4 C11-methyltransferase: cobM (OM794_12915).
6. Precorrin 5 => Precorrin 6X. Precorrin 6X + Acetate + S-Adenosyl-L-homocysteine <=> Precorrin 5 + S-Adenosyl-L-methionine + H2O (R05219, EC 2.1.1.152). Catalysed by precorrin-6A synthase: cobF (OM794_12910).
7. Precorrin 6X => Precorrin 6Y. Precorrin 6Y + NADP+ <=> Precorrin 6X + NADPH + H+ (R05150, EC 1.3.1.54). Catalysed by precorrin-6A/cobalt-precorrin-6A reductase: OM794_12930.
8. Precorrin 6Y => Precorrin 8X. 2 S-Adenosyl-L-methionine + Precorrin 6Y <=> 2 S-Adenosyl-L-homocysteine + Precorrin 8X + CO2 (R05149, EC 2.1.1.132). Catalysed by precorrin-6B C5,15-methyltransferase / cobalt-precorrin-6B C5,C15-methyltransferase: cbiE (OM794_12925).
9. Precorrin 8X <=> Hydrogenobyrinate (R05177, EC 5.4.99.61). Catalysed by precorrin-8X/cobalt-precorrin-8 methylmutase: OM794_12945.
10. Hydrogenobyrinate => Hydrogenobyrinate a,c diamide. Hydrogenobyrinate + 2 L-Glutamine + 2 ATP + 2 H2O <=> Hydrogenobyrinate a,c diamide + 2 Orthophosphate + 2 L-Glutamate + 2 ADP (R05224, EC 6.3.5.9). Catalysed by cobyrinic acid a,c-diamide synthase: OM794_12965.
11. Hydrogenobyrinate a,c diamide => Cob(II)yrinate a,c diamide. Hydrogenobyrinate a,c diamide + Cobalt ion + ATP + H2O <=> Cob(II)yrinate a,c diamide + Orthophosphate + ADP + H+ (R05227, EC 6.6.1.2). Catalysed by cobaltochelatase CobN: cobN (OM794_12955).

Cobalamin biosynthesis, anaerobic, uroporphyrinogen III => sirohydrochlorin => cobyrinate a,c-diamide (module M00924, partly present):
1. Uroporphyrinogen III => Precorrin 2. Reaction R03194 (cobA, OM794_21945), as in step 1 of module M00925.
2. Precorrin 2 => Sirohydrochlorin. Reaction R03947. No gene is listed for this step.
3. Sirohydrochlorin => Cobalt-sirohydrochlorin. Reaction R05807. No gene is listed for this step.
4. Cobalt-sirohydrochlorin => Cobalt-factor III. Cobalt-sirohydrochlorin + S-Adenosyl-L-methionine <=> Cobalt-factor III + S-Adenosyl-L-homocysteine (R05808, EC 2.1.1.151). Catalysed by precorrin-2/cobalt-factor-2 C20-methyltransferase: cobI.
5. Cobalt-factor III => Cobalt-precorrin 4. S-Adenosyl-L-methionine + Cobalt-factor III + Reduced acceptor <=> S-Adenosyl-L-homocysteine + Cobalt-precorrin 4 + Acceptor (R11580, EC 2.1.1.272). Catalysed by precorrin-3B C17-methyltransferase / cobalt-factor III methyltransferase: cobJ.
6. Cobalt-precorrin 4 => Cobalt-precorrin 5A. Cobalt-precorrin 4 + S-Adenosyl-L-methionine <=> Cobalt-precorrin 5A + S-Adenosyl-L-homocysteine (R05810, EC 2.1.1.271). Catalysed by precorrin-4/cobalt-precorrin-4 C11-methyltransferase: cobM.
7. Cobalt-precorrin 5A => Cobalt-precorrin 5B. Cobalt-precorrin 5A + H2O <=> Cobalt-precorrin 5B + Acetaldehyde (R07772, EC 3.7.1.12). Catalysed by cobalt-precorrin 5A hydrolase: OM794_12920.
8. Cobalt-precorrin 5B => Cobalt-precorrin 6. Reaction R07773. No gene is listed for this step.
9. Cobalt-precorrin 6 => Cobalt-dihydro-precorrin 6. Cobalt-precorrin 6 + NADH + H+ <=> Cobalt-dihydro-precorrin 6 + NAD+ (R05812, EC 1.3.1.106). Catalysed by precorrin-6A/cobalt-precorrin-6A reductase: OM794_12930.
10. Cobalt-dihydro-precorrin 6 => Cobalt-precorrin 7. Cobalt-dihydro-precorrin 6 + S-Adenosyl-L-methionine <=> Cobalt-precorrin 7 + S-Adenosyl-L-homocysteine + CO2 (R07774, EC 2.1.1.196). Catalysed by precorrin-6B C5,15-methyltransferase / cobalt-precorrin-6B C5,C15-methyltransferase: cbiE.
11. Cobalt-precorrin 7 => Cobalt-precorrin 8. Cobalt-precorrin 7 + S-Adenosyl-L-methionine <=> Cobalt-precorrin 8 + S-Adenosyl-L-homocysteine (R07775, EC 2.1.1.289). Catalysed by precorrin-6B C5,15-methyltransferase / cobalt-precorrin-6B C5,C15-methyltransferase: cbiE.
12. Cobalt-precorrin 8 <=> Cobyrinate (R05814, EC 5.4.99.60). Catalysed by precorrin-8X/cobalt-precorrin-8 methylmutase: OM794_12945.
13. Cobyrinate => Cob(II)yrinate a,c diamide. Cobyrinate + 2 L-Glutamine + 2 ATP + 2 H2O <=> Cob(II)yrinate a,c diamide + 2 L-Glutamate + 2 ADP + 2 Orthophosphate (R05815, EC 6.3.5.11). Catalysed by cobyrinic acid a,c-diamide synthase: OM794_12965.

Further reactions:
- Coproporphyrin III => Fe-coproporphyrin III. Fe-coproporphyrin III + 2 H+ <=> Coproporphyrin III + Fe2+ (R11329, EC 4.99.1.9). Catalysed by protoporphyrin/coproporphyrin ferrochelatase: hemH.
- Cob(II)yrinate a,c diamide => Cob(I)yrinate a,c diamide. 2 Cob(II)yrinate a,c diamide + Reduced FMN <=> 2 Cob(I)yrinate a,c diamide + FMN + 2 H+ (R05218, EC 1.16.8.-). Catalysed by cob(II)yrinic acid a,c-diamide reductase: OM794_20280.
- Cob(I)yrinate a,c diamide => Adenosyl cobyrinate a,c diamide. Cob(I)yrinate a,c diamide + ATP <=> Adenosyl cobyrinate a,c diamide + Triphosphate (R05220, EC 2.5.1.17). Catalysed by cob(I)alamin adenosyltransferase: cobO.
- Uroporphyrinogen I => Coproporphyrinogen I. Uroporphyrinogen I <=> Coproporphyrinogen I + 4 CO2 (R04972, EC 4.1.1.37). Catalysed by uroporphyrinogen decarboxylase: hemE.
- Protoporphyrin => Magnesium protoporphyrin. ATP + Protoporphyrin + Magnesium cation + H2O <=> ADP + Orthophosphate + Magnesium protoporphyrin + 2 H+ (R03877, EC 6.6.1.1). Catalysed by magnesium chelatase subunit D: OM794_12975.
- Fe2+ => Fe3+. Oxygen + 4 Fe2+ + 4 H+ <=> 4 Fe3+ + 2 H2O (R00078, EC 1.16.3.1). Catalysed by bacterioferritin: bfr (OM794_02945).
- Bilirubin beta-diglucuronide => D-Urobilinogen. Bilirubin beta-diglucuronide + 2 H2O + 3 Reduced acceptor <=> D-Urobilinogen + 2 D-Glucuronate + 3 Acceptor (R04979, EC 3.2.1.31). Catalysed by beta-glucuronidase: OM794_04730.
- Heme => Heme O. Heme + H2O + trans,trans-Farnesyl diphosphate <=> Heme O + Diphosphate (R07411, EC 2.5.1.141). Catalysed by heme o synthase: cyoE (OM794_05255), cyoE (OM794_11690).
- Cob(I)alamin => Cobamide coenzyme. ATP + Cob(I)alamin <=> Triphosphate + Cobamide coenzyme (R01492, EC 2.5.1.17). Catalysed by cob(I)alamin adenosyltransferase: cobO.
- L-Threonine O-3-phosphate => D-1-Aminopropan-2-ol O-phosphate. L-Threonine O-3-phosphate <=> D-1-Aminopropan-2-ol O-phosphate + CO2 (R06530, EC 4.1.1.81). Catalysed by threonine-phosphate decarboxylase: cobD (OM794_13050).
- Cobinamide => Adenosyl cobinamide. ATP + Cobinamide <=> Triphosphate + Adenosyl cobinamide (R07268, EC 2.5.1.17). Catalysed by cob(I)alamin adenosyltransferase: cobO.

Other genes on the map:
- [EC:6.6.1.1]

Modules complete in this genome:
- Heme biosynthesis, plants and bacteria, glutamate => heme (M00121)
- Cobalamin biosynthesis, cobyrinate a,c-diamide => cobalamin (M00122)
